Bacteroides sp. 1_1_14 (cgj-tang/MAMBO_MCMC_run): Aminosugar metabolism
Organism: Bacteroides sp.
6 reactions and 19 genes.
The model file names no subsystems; reactions are grouped by the subsystem or pathway that their identifiers have in BiGG, VMH, KEGG or MetaCyc, so a group may be only a fragment of its pathway.

- N-acetyl-D-glucosamine ⇌ N-acetyl-D-mannosamine in the cytosol. N-acetylglucosamine 2-epimerase (EC 5.1.3.8), encoded by 0000000.0.peg.1052 [g26] or 0000000.0.peg.1122 [g27] or (0000000.0.peg.1138 [g28] and 0000000.0.peg.1139 [g29]) or 0000000.0.peg.3539 [g30] or (0000000.0.peg.797 [g31] and 0000000.0.peg.798 [g32]).
- N-acetyl-D-mannosamine + H2O + Phosphoenolpyruvate → N-acetylneuraminate + phosphate in the cytosol. N-acetylneuraminate synthase (EC 2.5.1.56, 4.1.3.19), encoded by 0000000.0.peg.4427 [g41].
- N-acetylneuraminate + CTP → CMP-N-acetyl-beta-neuraminate(2-) + Diphosphate in the cytosol. CMP sialic acid synthase (EC 2.7.7.43), encoded by 0000000.0.peg.4424 [g197] or 0000000.0.peg.793 [g198].
- H2O + UDP-N-acetyl-alpha-D-glucosamine(2-) ⇌ N-acetyl-D-mannosamine + H+ + UDP in the cytosol. UDP-N-acetyl-D-glucosamine 2-epimerase (Hydrolysis) (EC 5.1.3.14), encoded by 0000000.0.peg.2484 [g732] or 0000000.0.peg.2609 [g733] or 0000000.0.peg.3041 [g734] or 0000000.0.peg.3145 [g735] or 0000000.0.peg.4258 [g736] or 0000000.0.peg.4554 [g737].
- UDP-N-acetyl-D-mannosamine + Undecaprenyl diphospho N-acetyl-glucosamine ⇌ N-Acetyl-beta-D-mannosaminyl-1,4-N-acetyl-D- glucosaminyldiphosphoundecaprenol + H+ + UDP in the cytosol. beta-1,4-N-acetylmannosaminyltransferase (EC 2.4.1.187), encoded by 0000000.0.peg.1160 [g730] or 0000000.0.peg.3144 [g731].
- Phosphoenolpyruvate + UDP-N-acetyl-alpha-D-glucosamine(2-) ⇌ phosphate + UDP-N-acetyl-3-O-(1-carboxyvinyl)-D-glucosamine in the cytosol. UDP-N-acetylglucosamine 1-carboxyvinyltransferase (EC 2.5.1.7), encoded by 0000000.0.peg.1996 [g741].

Genes: 0000000.0.peg.1052, 0000000.0.peg.1122, 0000000.0.peg.1138, 0000000.0.peg.1139, 0000000.0.peg.3539, 0000000.0.peg.797, 0000000.0.peg.798, 0000000.0.peg.4427, 0000000.0.peg.4424, 0000000.0.peg.793, 0000000.0.peg.1160, 0000000.0.peg.3144, 0000000.0.peg.2484, 0000000.0.peg.2609, 0000000.0.peg.3041, 0000000.0.peg.3145, 0000000.0.peg.4258, 0000000.0.peg.4554, 0000000.0.peg.1996